Non-homologous end-joining - Burkholderia pseudomallei MSHR305
KEGG pathway bpse03450
Organism: Burkholderia pseudomallei MSHR305 (Prokaryotes > Bacteria > Betaproteobacteria > Burkholderia)
Projected from a reference pathway through KEGG orthologs, so not all of it need apply to this organism.
Class: Genetic Information Processing > Replication and repair

[Genes]
* BDL_5684: Ku protein [K10979]
* ligD (BDL_5683): DNA ligase D [K01971; EC 6.5.1.1]
